Cysteine and methionine metabolism in Lapidilactobacillus dextrinicus DSM 20335
Subsystem of Lactobacillus dextrinicus DSM 20335 (Tjmoutinho/Lactobacillus), a genome-scale metabolic model of Lapidilactobacillus dextrinicus DSM 20335. It holds 7 reactions and 6 genes.
The model file names no subsystems; reactions are grouped by the subsystem or pathway that their identifiers have in BiGG, VMH, KEGG or MetaCyc, so a group may be only a fragment of its pathway.

1. Methylthioadenosine methylthioribohydrolase (rxn01021_c), EC 3.2.2.16, 3.2.2.9
   H2O + 5-Methylthioadenosine <=> Adenine + 5-Methylthio-D-ribose  (cytosol)
   Genes: 1423738_._3_._peg_._1140 and 1423738_._3_._peg_._1140

2. S-Adenosyl-L-homocysteine homocysteinylribohydrolase (rxn00143_c), EC 3.2.2.9
   H2O + S-Adenosyl-homocysteine <=> Adenine + S-Ribosylhomocysteine  (cytosol)
   Genes: 1423738_._3_._peg_._1140 and 1423738_._3_._peg_._1140

3. O3-acetyl-L-serine:hydrogen-sulfide 2-amino-2-carboxyethyltransferase (rxn00649_c), EC 2.5.1.47, 2.5.1.65
   H2S + O-Acetyl-L-serine => Acetate + L-Cysteine  (cytosol)
   Genes: 1423738_._3_._peg_._1220

4. ATP:L-methionine S-adenosyltransferase (rxn00126_c), EC 2.5.1.6
   H2O + ATP + L-Methionine => Phosphate + PPi + S-Adenosyl-L-methionine + H+  (cytosol)
   Genes: 1423738_._3_._peg_._1287

5. 3-Mercaptolactate:NAD+ oxidoreductase (rxn02228_c), EC 1.1.1.27
   NAD + 3-Mercaptolactate <=> NADH + H+ + Mercaptopyruvate  (cytosol)
   Genes: 1423738_._3_._peg_._471

6. rxn01905 (rxn01905_c), EC 1.4.1.-
   H2O + NAD + 3-Sulfinoalanine <=> NADH + NH3 + H+ + 3-Sulfinopyruvate  (cytosol)
   Genes: 1423738_._3_._peg_._1439

7. Succinyl-CoA:L-homoserine O-succinyltransferase (rxn01304_c), EC 2.3.1.46
   Succinyl-CoA + L-Homoserine => CoA + O-Succinyl-L-homoserine  (cytosol)
   Genes: 1423738_._3_._peg_._1221

Genes: 1423738_._3_._peg_._1140, 1423738_._3_._peg_._1220, 1423738_._3_._peg_._1287, 1423738_._3_._peg_._471, 1423738_._3_._peg_._1439, 1423738_._3_._peg_._1221